GCA_051201525.1 (dienerlab/2026_strain_course): pyrimidine deoxyribonucleotides biosynthesis from CTP
Organism: an organism or community that the file does not name
20 reactions and 8 genes.

- H2O + ATP => Phosphate + H+ + ADP in the cytosol. ATP phosphohydrolase (protein-secreting) (EC 7.1.2.2), encoded by CP170812_1_2213 or CP170812_1_630 or CP170812_1_1680 or CP170812_1_2721 or CP170812_1_580. KEGG R00086; MetaNetX MNXR96131.
- ATP + 2'-Deoxy-5-hydroxymethylcytidine-5'-diphosphate <=> ADP + 2'-Deoxy-5-hydroxymethylcytidine-5'-triphosphate in the cytosol. ATP:2'-deoxy-5-hydroxymethylcytidine-5'-diphosphate phosphotransferase (EC 2.7.4.6), no gene assigned. KEGG R00139; MetaNetX MNXR106405.
- ATP + UDP <=> ADP + UTP in the cytosol. ATP:UDP phosphotransferase (EC 2.7.4.6), no gene assigned. KEGG R00156; MetaNetX MNXR101935.
- ATP + GDP <=> ADP + GTP in the cytosol. ATP:GDP phosphotransferase (EC 2.7.4.6), no gene assigned. KEGG R00330; MetaNetX MNXR96119.
- ATP + NDP <=> ADP + NTP in the cytosol. ATP:nucleoside-diphosphate phosphotransferase (EC 2.7.4.6), no gene assigned. KEGG R00331; MetaNetX MNXR106478.
- ATP + CDP <=> ADP + CTP in the cytosol. ATP:CDP phosphotransferase (EC 2.7.4.6), no gene assigned. KEGG R00570; MetaNetX MNXR101936.
- ATP + IDP <=> ADP + ITP in the cytosol. ATP:IDP phosphotransferase (EC 2.7.4.6), no gene assigned. KEGG R00722; MetaNetX MNXR101941.
- H2O + H+ + dCMP => NH3 + dUMP in the cytosol. dCMP aminohydrolase (EC 3.5.4.12), encoded by CP170812_1_2795. KEGG R01663; MetaNetX MNXR97185.
- ATP + dTDP <=> ADP + TTP in the cytosol. ATP:dTDP phosphotransferase (EC 2.7.4.6), no gene assigned. KEGG R02093; MetaNetX MNXR101937.
- ATP + dIDP <=> ADP + dITP in the cytosol. ATP:dIDP phosphotransferase (EC 2.7.4.6), no gene assigned. KEGG R03530; MetaNetX MNXR101934.
- H2O + H+ + CMP => NH3 + UMP in the cytosol. dCMP deaminase (CMP) (EC 3.5.4.12), encoded by CP170812_1_2795.
- ATP + dADP <=> ADP + dATP in the cytosol. ATP:dADP phosphotransferase (EC 2.7.4.6), no gene assigned. KEGG R01137; MetaNetX MNXR101940.
- ATP + dGDP <=> ADP + dGTP in the cytosol. ATP:dGDP phosphotransferase (EC 2.7.4.6), no gene assigned. KEGG R01857; MetaNetX MNXR96118.
- ATP + dCDP <=> ADP + dCTP in the cytosol. ATP:dCDP phosphotransferase (EC 2.7.4.6), no gene assigned. KEGG R02326; MetaNetX MNXR101939.
- ATP + dUDP <=> ADP + dUTP in the cytosol. ATP:dUDP phosphotransferase (EC 2.7.4.6), no gene assigned. KEGG R02331; MetaNetX MNXR101938.
- ADP + trdrd => H2O + dADP + trdox in the cytosol. 2'-Deoxyadenosine 5'-diphosphate:oxidized-thioredoxin 2'-oxidoreductase (EC 1.17.4.1), encoded by CP170812_1_1000 and CP170812_1_999. KEGG R02017; MetaNetX MNXR104060.
- H2O + trdox + 2'-Deoxyribonucleoside diphosphate <=> trdrd + Ribonucleoside diphosphate in the cytosol. 2'-Deoxyribonucleoside diphosphate:oxidized-thioredoxin 2'-oxidoreductase (EC 1.17.4.1), encoded by CP170812_1_1000 and CP170812_1_999. KEGG R04294; MetaNetX MNXR108790.
- GDP + trdrd => H2O + dGDP + trdox in the cytosol. 2'-Deoxyguanosine 5'-diphosphate:oxidized-thioredoxin 2'-oxidoreductase (EC 1.17.4.1), encoded by CP170812_1_1000 and CP170812_1_999. KEGG R02019; MetaNetX MNXR104062.
- UDP + trdrd => H2O + dUDP + trdox in the cytosol. 2'-Deoxyuridine 5'-diphosphate:oxidized-thioredoxin 2'-oxidoreductase (EC 1.17.4.1), encoded by CP170812_1_1000 and CP170812_1_999. KEGG R02018; MetaNetX MNXR104066.
- CDP + trdrd => H2O + dCDP + trdox in the cytosol. 2'-Deoxycytidine diphosphate:oxidized-thioredoxin 2'-oxidoreductase (EC 1.17.4.1), encoded by CP170812_1_1000 and CP170812_1_999. KEGG R02024; MetaNetX MNXR104064.

Genes: CP170812_1_2213, CP170812_1_630, CP170812_1_1680, CP170812_1_2721, CP170812_1_580, CP170812_1_2795, CP170812_1_1000, CP170812_1_999